L-threonine degradation V in an organism or community that the file does not name
Subsystem of C_beijerinckii_791 (DriesClose/Validation-PaRMMoSaHN), a genome-scale metabolic model of an organism or community that the file does not name. It holds 5 reactions and 3 genes.

1. L-serine ammonia-lyase, EC 4.3.1.17, 4.2.1.13
   L-Serine → Pyruvate + NH3  (cytosol)
   Genes: HFBJIN_22905 and HFBJIN_22910

2. L-threonine ammonia-lyase (2-oxobutanoate-forming), EC 4.3.1.19, 4.2.1.16
   L-Threonine → NH3 + 2-Oxobutyrate  (cytosol)
   Genes: HFBJIN_08455

3. 3-methyl-2-oxobutanoate:NAD+ oxidoreductase (CoA-mehtylpropanoylating), EC 1.2.1.25
   NAD + CoA + 3-Methyl-2-oxobutanoate → CO2 + NADH + Isobutyryl-CoA  (cytosol)

4. 4-methyl-2-oxopentanoate:NAD+ oxidoreductase (CoA-mehtylpropanoylating), EC 1.2.1.25
   NAD + CoA + 4MOP → CO2 + NADH + Isovaleryl-CoA  (cytosol)

5. (S)-3-methyl-2-oxopentanoate:NAD+ 2-oxidoreductase (CoA-methylbutanoylating), EC 1.2.1.25
   NAD + CoA + 3MOP → CO2 + NADH + 2-Methylbutyryl-CoA  (cytosol)